# Polyketide sugar unit biosynthesis - Salmonella enterica subsp. enterica serovar Paratyphi B
KEGG pathway spq00523
Organism: Salmonella enterica subsp. enterica serovar Paratyphi B (Prokaryotes > Bacteria > Enterobacteria > Salmonella)
Genes are placed on KEGG's reference pathway by orthology. The organism may not use every step.
Class: Metabolism > Metabolism of terpenoids and polyketides

[dTDP-L-Rha biosynthesis, Glc-1P => dTDP-L-Rha (module M00793, complete in this genome)]
Step 1: D-Glucose 1-phosphate => dTDP-glucose. dTTP + D-Glucose 1-phosphate <=> Diphosphate + dTDP-glucose (R02328, EC 2.7.7.24). Catalysed by glucose-1-phosphate thymidylyltransferase: SPAB_00935, SPAB_04868.
Step 2: dTDP-glucose => dTDP-4-oxo-6-deoxy-D-glucose. dTDP-glucose <=> dTDP-4-oxo-6-deoxy-D-glucose + H2O (R06513, EC 4.2.1.46). Catalysed by dTDP-glucose 4,6-dehydratase: SPAB_00933, SPAB_04867.
Step 3: dTDP-4-oxo-6-deoxy-D-glucose <=> dTDP-4-dehydro-beta-L-rhamnose (R06514, EC 5.1.3.13). Catalysed by dTDP-4-dehydrorhamnose 3,5-epimerase: SPAB_00936.
Step 4: dTDP-4-dehydro-beta-L-rhamnose => dTDP-L-rhamnose. dTDP-L-rhamnose + NADP+ <=> dTDP-4-dehydro-beta-L-rhamnose + NADPH + H+ (R02777, EC 1.1.1.133). Catalysed by dTDP-4-dehydrorhamnose reductase: SPAB_00934.

[Modules complete in this genome]
- dTDP-L-Rha biosynthesis, Glc-1P => dTDP-L-Rha (M00793)
